46256.0 (lanl/friendlyNets): Phenylalanine, tyrosine and tryptophan biosynthesis
Organism: Weissella hellenica
10 reactions and 7 genes.
The model file names no subsystems; reactions are grouped by the subsystem or pathway that their identifiers have in BiGG, VMH, KEGG or MetaCyc, so a group may be only a fragment of its pathway.

1. ATP:shikimate 3-phosphotransferase, EC 2.7.1.71
   Shikimate + ATP => 3-phosphoshikimate + ADP + H+  (cytosol)
   Genes: WP_147161739.1

2. Phosphoenolpyruvate:3-phosphoshikimate 5-O-(1-carboxyvinyl)-transferase, EC 2.5.1.19
   Phosphoenolpyruvate + 3-phosphoshikimate <=> Phosphate + 5-O--1-Carboxyvinyl-3-phosphoshikimate  (cytosol)
   Genes: WP_042492833.1

3. 5-O-(1-Carboxyvinyl)-3-phosphoshikimate phosphate-lyase (chorismate-forming), EC 4.2.3.5
   5-O--1-Carboxyvinyl-3-phosphoshikimate => Chorismate + Phosphate  (cytosol)
   Genes: WP_147161738.1

4. Chorismate pyruvatemutase, EC 5.4.99.5
   Chorismate => Prephenate  (cytosol)

5. Prephenate:NAD+ oxidoreductase(decarboxylating), EC 1.3.1.12
   NAD + Prephenate => NADH + p-hydroxyphenylpyruvate + CO2  (cytosol)
   Genes: WP_042492833.1

6. prephenate hydro-lyase (decarboxylating; phenylpyruvate-forming), EC 4.2.1.51, 4.2.1.91
   H+ + Prephenate => H2O + CO2 + Phenylpyruvate  (cytosol)

7. Shikimate:NADP+ 3-oxidoreductase, EC 1.1.1.25, 1.1.1.282
   NADP + Shikimate <=> 3-Dehydroshikimate + NADPH + H+  (cytosol)
   Genes: WP_042492826.1

8. Phosphoenolpyruvate:D-erythrose-4-phosphate C-(1-carboxyvinyl)transferase (phosphate hydrolysing, 2-carboxy-2-oxoethyl-forming), EC 2.5.1.54, 4.1.2.15
   H2O + Phosphoenolpyruvate + D-Erythrose4-phosphate => Phosphate + DAHP  (cytosol)
   Genes: WP_147161737.1

9. 2-Dehydro-3-deoxy-D-arabino-heptonate 7-phosphate phosphate-lyase (cyclyzing), EC 4.2.3.4
   DAHP => 5-Dehydroquinate + Phosphate  (cytosol)
   Genes: WP_141926625.1

10. 3-Dehydroquinate hydro-lyase, EC 4.2.1.10
   5-Dehydroquinate => H2O + 3-Dehydroshikimate  (cytosol)
   Genes: WP_137600689.1

Genes: WP_147161739.1, WP_042492833.1, WP_141926625.1, WP_042492826.1, WP_147161738.1, WP_137600689.1, WP_147161737.1